Thioalkalivibrio_SEED_model (Leosair/MetNet): Valine, leucine and isoleucine degradation
Organism: an organism or community that the file does not name
12 reactions and 20 genes.
The model file names no subsystems; reactions are grouped by the subsystem or pathway that their identifiers have in BiGG, VMH, KEGG or MetaCyc, so a group may be only a fragment of its pathway.

1. Propanoyl-CoA:carbon-dioxide ligase (ADP-forming), EC 6.4.1.3
   ATP + Propionyl-CoA + H2CO3 → ADP + Phosphate + H+ + D-methylmalonyl-CoA  (cytosol_0)
   Genes: (fig.6666666.1085916.peg.1565 or fig.6666666.1085916.peg.3014) or fig.6666666.1085916.peg.3013

2. Methylmalonyl CoA epimerase, EC 5.1.99.1
   L-methylmalonyl-CoA ⇌ D-methylmalonyl-CoA  (cytosol_0)
   Genes: fig.6666666.1085916.peg.1564

3. (2S,3S)-3-hydroxy-2-methylbutanoyl-CoA:NAD+ oxidoreductase, EC 1.1.1.178, 1.1.1.35
   NAD + 2-methyl-3-hydroxy-butyryl-CoA ⇌ NADH + H+ + 2-Methylacetoacetyl-CoA  (cytosol_0)
   Genes: (unknown gene and (fig.6666666.1085916.peg.2715 or fig.6666666.1085916.peg.248 or fig.6666666.1085916.peg.970 or fig.6666666.1085916.peg.2225 or fig.6666666.1085916.peg.460)) or (fig.6666666.1085916.peg.248 or fig.6666666.1085916.peg.2225 or fig.6666666.1085916.peg.970 or fig.6666666.1085916.peg.460 or fig.6666666.1085916.peg.2715)

4. acetyl CoA propanoyl CoA 2 C acetyltransferase, EC 2.3.1.16, 2.3.1.9
   Acetyl-CoA + Propionyl-CoA ⇌ CoA + 2-Methylacetoacetyl-CoA  (cytosol_0)
   Genes: fig.6666666.1085916.peg.4 or fig.6666666.1085916.peg.2714 or fig.6666666.1085916.peg.2224 or fig.6666666.1085916.peg.971 or fig.6666666.1085916.peg.461

5. S 3 Hydroxy 3 methylglutaryl CoA hydro lyase trans 3 methylglutaconyl CoA forming, EC 4.2.1.18
   HMG-CoA ⇌ H2O + 3-Methylglutaconyl-CoA  (cytosol_0)
   Genes: fig.6666666.1085916.peg.1977 or fig.6666666.1085916.peg.1977

6. L-Isoleucine:2-oxoglutarate aminotransferase, EC 2.6.1.42
   2-Oxoglutarate + L-Isoleucine ⇌ L-Glutamate + 3MOP  (cytosol_0)
   Genes: fig.6666666.1085916.peg.3767 or fig.6666666.1085916.peg.3371

7. L-Valine:2-oxoglutarate aminotransferase, EC 2.6.1.42, 2.6.1.6
   2-Oxoglutarate + L-Valine ⇌ L-Glutamate + 3-Methyl-2-oxobutanoate  (cytosol_0)
   Genes: fig.6666666.1085916.peg.3371 or fig.6666666.1085916.peg.3767

8. L-Leucine:2-oxoglutarate aminotransferase, EC 2.6.1.42, 2.6.1.6, 2.6.1.67
   2-Oxoglutarate + L-Leucine ⇌ L-Glutamate + 4MOP  (cytosol_0)
   Genes: fig.6666666.1085916.peg.3767 or fig.6666666.1085916.peg.3371

9. (S)-3-Hydroxyisobutyryl-CoA hydro-lyase, EC 4.2.1.17
   H2O + Methacrylyl-CoA ⇌ (S)-3-Hydroxyisobutyryl-CoA  (cytosol_0)
   Genes: fig.6666666.1085916.peg.2817 or fig.6666666.1085916.peg.2715 or fig.6666666.1085916.peg.248 or fig.6666666.1085916.peg.460 or fig.6666666.1085916.peg.970

10. (S)-3-Hydroxyisobutyryl-CoA hydrolase, EC 3.1.2.4
   H2O + (S)-3-Hydroxyisobutyryl-CoA → CoA + H+ + 3-Hydroxyisobutyrate  (cytosol_0)
   Genes: fig.6666666.1085916.peg.2227 or fig.6666666.1085916.peg.2227

11. (2S,3S)-3-Hydroxy-2-methylbutanoyl-CoA hydro-liase, EC 4.2.1.17
   2-methyl-3-hydroxy-butyryl-CoA ⇌ H2O + Tiglyl-CoA  (cytosol_0)
   Genes: fig.6666666.1085916.peg.460 or fig.6666666.1085916.peg.970 or fig.6666666.1085916.peg.248 or fig.6666666.1085916.peg.2715 or fig.6666666.1085916.peg.2817

12. 3-Methylbutanoyl-CoA:(acceptor) 2,3-oxidoreductase, EC 1.3.8.4, 1.3.99.10, 1.3.99.3
   FADH2 + Dimethylacryloyl-CoA → FAD + H+ + Isovaleryl-CoA  (cytosol_0)
   Genes: fig.6666666.1085916.peg.682

Genes: fig.6666666.1085916.peg.2227, fig.6666666.1085916.peg.1565, fig.6666666.1085916.peg.3014, fig.6666666.1085916.peg.3013, fig.6666666.1085916.peg.2715, fig.6666666.1085916.peg.248, fig.6666666.1085916.peg.970, fig.6666666.1085916.peg.2225, fig.6666666.1085916.peg.460, fig.6666666.1085916.peg.1977, fig.6666666.1085916.peg.3767, fig.6666666.1085916.peg.3371, fig.6666666.1085916.peg.2817, fig.6666666.1085916.peg.1564, fig.6666666.1085916.peg.682, fig.6666666.1085916.peg.4, fig.6666666.1085916.peg.2714, fig.6666666.1085916.peg.2224, fig.6666666.1085916.peg.971, fig.6666666.1085916.peg.461